SRR9275282.asm1 (Gibbons-Lab/2021_microbiome_course_data): Heavy Metal Tolerance
Organism: an organism or community that the file does not name
4 reactions and 1 gene.
The model file names no subsystems; reactions are grouped by the subsystem or pathway that their identifiers have in BiGG, VMH, KEGG or MetaCyc, so a group may be only a fragment of its pathway.

- Cadmium [cytosol] + H+ [periplasm] -> Cadmium [extracellular space] + H+ [cytosol]. Cadmium  Cd2  transport out via proton antiport  cytosolexternal, encoded by k141_100_23.
- Cadmium [periplasm] + H+ [periplasm] -> Cadmium [extracellular space] + H+ [cytosol]. Cadmium  Cd2  transport out via proton antiport  periplasmexternal, encoded by k141_100_23.
- H+ [periplasm] + Zinc [cytosol] -> H+ [cytosol] + Zinc [extracellular space]. Zinc  Zn2  transport out via proton antiport  cytosolexternal, encoded by k141_100_23.
- H+ [periplasm] + Zinc [periplasm] -> H+ [cytosol] + Zinc [extracellular space]. Zinc  Zn2  transport out via proton antiport  periplasmexternal, encoded by k141_100_23.